One subsystem of AGORA2 Escherichia coli KTE120, a genome-scale metabolic model of Escherichia coli KTE120, version 2.01: 1155 reactions (part 5 of 6).

- D-Mannitol [extracellular space] <=> D-Mannitol [periplasm]. D-Mannitol diffusion extracellular to periplasm, no gene assigned.
- D-Mannitol [periplasm] + Phosphoenolpyruvate [cytosol] => D-Mannitol 1-phosphate [cytosol] + Pyruvate [cytosol]. mannitol transport via PEP:Pyr PTS, periplasmatic, no gene assigned.
- 3-(n-Morpholino)Propanesulfonic Acid [extracellular space] <=> 3-(n-Morpholino)Propanesulfonic Acid [periplasm]. 3-(n-Morpholino)Propanesulfonic Acid diffusion extracellular to periplasm, no gene assigned.
- ATP [cytosol] + H2O [cytosol] + 3-(n-Morpholino)Propanesulfonic Acid [periplasm] => ADP [cytosol] + H+ [cytosol] + 3-(n-Morpholino)Propanesulfonic Acid [cytosol] + phosphate [cytosol]. MOPS transport via ABC system, periplasmatic, no gene assigned.
- Menaquinone 7 [cytosol] => Menaquinone 7 [periplasm]. Menaquinone 7 secretion, periplasmatic, no gene assigned.
- Menaquinone 7 [extracellular space] <=> Menaquinone 7 [periplasm]. Menaquinone 7 diffusion extracellular to periplasm, no gene assigned.
- Morphine 3-Glucuronide [extracellular space] <=> Morphine 3-Glucuronide [periplasm]. Morphine 3-Glucuronide diffusion extracellular to periplasm, no gene assigned.
- H+ [periplasm] + Morphine 3-Glucuronide [periplasm] => H+ [cytosol] + Morphine 3-Glucuronide [cytosol]. Glucuronate transport in via proton symport Morphine 3-Glucuronide, periplasmatic, no gene assigned.
- Morphine 6-Glucuronide [extracellular space] <=> Morphine 6-Glucuronide [periplasm]. Morphine 6-Glucuronide diffusion extracellular to periplasm, no gene assigned.
- H+ [periplasm] + Morphine 6-Glucuronide [periplasm] => H+ [cytosol] + Morphine 6-Glucuronide [cytosol]. Glucuronate transport in via proton symport Morphine 6-Glucuronide, periplasmatic, no gene assigned.
- Morphine [cytosol] => Morphine [periplasm]. beta-glucuronidase reaction product export Morphine, periplasmatic, no gene assigned.
- Morphine [extracellular space] <=> Morphine [periplasm]. Morphine diffusion extracellular to periplasm, no gene assigned.
- methanesulfonate [extracellular space] <=> methanesulfonate [periplasm]. methanesulfonate diffusion extracellular to periplasm, no gene assigned.
- ATP [cytosol] + H2O [cytosol] + methanesulfonate [periplasm] => ADP [cytosol] + H+ [cytosol] + methanesulfonate [cytosol] + phosphate [cytosol]. methanesulfonate transport via ABC system (periplasm), periplasmatic, no gene assigned.
- 5-Methyltetrahydrofolate [cytosol] => 5-Methyltetrahydrofolate [periplasm]. Transport of Thf, Extracellular , periplasmatic, no gene assigned.
- Metronidazole Beta-D-Glucuronide [extracellular space] <=> Metronidazole Beta-D-Glucuronide [periplasm]. Metronidazole Beta-D-Glucuronide diffusion extracellular to periplasm, no gene assigned.
- H+ [periplasm] + Metronidazole Beta-D-Glucuronide [periplasm] => H+ [cytosol] + Metronidazole Beta-D-Glucuronide [cytosol]. Glucuronate transport in via proton symport Metronidazole Beta-D-Glucuronide, periplasmatic, no gene assigned.
- Metronidazole [cytosol] => Metronidazole [periplasm]. beta-glucuronidase reaction product export Metronidazole, periplasmatic, no gene assigned.
- Metronidazole [extracellular space] <=> Metronidazole [periplasm]. Metronidazole diffusion extracellular to periplasm, no gene assigned.
- Sodium [extracellular space] <=> Sodium [periplasm]. Sodium diffusion extracellular to periplasm, no gene assigned.
- H+ [cytosol] + Nicotinate [cytosol] <=> H+ [periplasm] + Nicotinate [periplasm]. Nicotinic acid transport by proton symport reversible, periplasmatic, no gene assigned.
- Nicotinate [extracellular space] <=> Nicotinate [periplasm]. Nicotinate diffusion extracellular to periplasm, no gene assigned.
- H+ [periplasm] + Sodium [cytosol] <=> H+ [cytosol] + Sodium [periplasm]. Sodium Proton Antiporter (H:Na Is 1:1), periplasmatic, no gene assigned.
- H+ [cytosol] + Nicotinamide [cytosol] <=> H+ [periplasm] + Nicotinamide [periplasm]. Nicotinamide transport by proton symport reversible, periplasmatic, no gene assigned.
- Nicotinamide [extracellular space] <=> Nicotinamide [periplasm]. Nicotinamide diffusion extracellular to periplasm, no gene assigned.
- Nitrosochloramphenicol [extracellular space] <=> Nitrosochloramphenicol [periplasm]. Nitrosochloramphenicol diffusion extracellular to periplasm, no gene assigned.
- Ammonium [periplasm] <=> Ammonium [cytosol]. Transport of Ammonium ion, periplasmatic, no gene assigned.
- Ammonium [extracellular space] <=> Ammonium [periplasm]. Ammonium diffusion extracellular to periplasm, no gene assigned.
- NMN [extracellular space] <=> NMN [periplasm]. NMN diffusion extracellular to periplasm, no gene assigned.
- NMN [periplasm] => NMN [cytosol]. NMN permease, periplasmatic, no gene assigned.
- Nitrite [extracellular space] <=> Nitrite [periplasm]. Nitrite diffusion extracellular to periplasm, no gene assigned.
- H+ [periplasm] + Nitrite [periplasm] => H+ [cytosol] + Nitrite [cytosol]. nitrite transport in via proton symport, irreversible, periplasmatic, no gene assigned.
- Nitrite [cytosol] + Nitrate [periplasm] => Nitrite [periplasm] + Nitrate [cytosol]. nitrate transport in via nitrite antiport, periplasmatic, no gene assigned.
- Nitrate [extracellular space] <=> Nitrate [periplasm]. Nitrate diffusion extracellular to periplasm, no gene assigned.
- ATP [cytosol] + H2O [cytosol] + Nitrate [periplasm] => ADP [cytosol] + H+ [cytosol] + Nitrate [cytosol] + phosphate [cytosol]. nitrate transport via ABC system, periplasmatic (EC 3.6.3.26), no gene assigned.
- Nisoldipine (M5) Glucuronide [extracellular space] <=> Nisoldipine (M5) Glucuronide [periplasm]. Nisoldipine (M5) Glucuronide diffusion extracellular to periplasm, no gene assigned.
- H+ [periplasm] + Nisoldipine (M5) Glucuronide [periplasm] => H+ [cytosol] + Nisoldipine (M5) Glucuronide [cytosol]. Glucuronate transport in via proton symport Nisoldipine (M5) Glucuronide, periplasmatic, no gene assigned.
- Nisoldipine (M5) [cytosol] => Nisoldipine (M5) [periplasm]. beta-glucuronidase reaction product export Nisoldipine (M5), periplasmatic, no gene assigned.
- Nisoldipine (M5) [extracellular space] <=> Nisoldipine (M5) [periplasm]. Nisoldipine (M5) diffusion extracellular to periplasm, no gene assigned.
- Norverapamil Glucuronide [extracellular space] <=> Norverapamil Glucuronide [periplasm]. Norverapamil Glucuronide diffusion extracellular to periplasm, no gene assigned.
- H+ [periplasm] + Norverapamil Glucuronide [periplasm] => H+ [cytosol] + Norverapamil Glucuronide [cytosol]. Glucuronate transport in via proton symport Norverapamil Glucuronide, periplasmatic, no gene assigned.
- Norverapamil [extracellular space] <=> Norverapamil [periplasm]. Norverapamil diffusion extracellular to periplasm, no gene assigned.
- Nitrazepam, Benzalin, Neozepam [extracellular space] <=> Nitrazepam, Benzalin, Neozepam [periplasm]. Nitrazepam, Benzalin, Neozepam diffusion extracellular to periplasm, no gene assigned.
- N-Hydroxylated Phenacetin Glucuronide [extracellular space] <=> N-Hydroxylated Phenacetin Glucuronide [periplasm]. N-Hydroxylated Phenacetin Glucuronide diffusion extracellular to periplasm, no gene assigned.
- N-Hydroxylated Phenacetin Glucuronide [periplasm] + H+ [periplasm] => N-Hydroxylated Phenacetin Glucuronide [cytosol] + H+ [cytosol]. Glucuronate transport in via proton symport N-Hydroxylated Phenacetin Glucuronide, periplasmatic, no gene assigned.
- N-Hydroxylated Phenacetin [cytosol] => N-Hydroxylated Phenacetin [periplasm]. beta-glucuronidase reaction product export N-Hydroxylated Phenacetin, periplasmatic, no gene assigned.
- N-Hydroxylated Phenacetin [extracellular space] <=> N-Hydroxylated Phenacetin [periplasm]. N-Hydroxylated Phenacetin diffusion extracellular to periplasm, no gene assigned.
- O2 [periplasm] => O2 [cytosol]. O2 transport in via diffusion, periplasmatic, no gene assigned.
- O2 [extracellular space] <=> O2 [periplasm]. O2 diffusion extracellular to periplasm, no gene assigned.
- octadecanoate (n-C18:0) [extracellular space] <=> octadecanoate (n-C18:0) [periplasm]. octadecanoate (n-C18:0) diffusion extracellular to periplasm, no gene assigned.
- H+ [periplasm] + octadecanoate (n-C18:0) [periplasm] => H+ [cytosol] + octadecanoate (n-C18:0) [cytosol]. Octadecanoate transport via proton symport, periplasmatic, no gene assigned.
- O-Desmethylepigalantamine Glucuronide [extracellular space] <=> O-Desmethylepigalantamine Glucuronide [periplasm]. O-Desmethylepigalantamine Glucuronide diffusion extracellular to periplasm, no gene assigned.
- H+ [periplasm] + O-Desmethylepigalantamine Glucuronide [periplasm] => H+ [cytosol] + O-Desmethylepigalantamine Glucuronide [cytosol]. Glucuronate transport in via proton symport O-Desmethylepigalantamine Glucuronide, periplasmatic, no gene assigned.
- O-Desmethylepigalantamine [cytosol] => O-Desmethylepigalantamine [periplasm]. beta-glucuronidase reaction product export O-Desmethylepigalantamine, periplasmatic, no gene assigned.
- O-Desmethylepigalantamine [extracellular space] <=> O-Desmethylepigalantamine [periplasm]. O-Desmethylepigalantamine diffusion extracellular to periplasm, no gene assigned.
- O-Desmethylgalantamine Glucuronide [extracellular space] <=> O-Desmethylgalantamine Glucuronide [periplasm]. O-Desmethylgalantamine Glucuronide diffusion extracellular to periplasm, no gene assigned.
- H+ [periplasm] + O-Desmethylgalantamine Glucuronide [periplasm] => H+ [cytosol] + O-Desmethylgalantamine Glucuronide [cytosol]. Glucuronate transport in via proton symport O-Desmethylgalantamine Glucuronide, periplasmatic, no gene assigned.
- O-Desmethylgalantamine [cytosol] => O-Desmethylgalantamine [periplasm]. beta-glucuronidase reaction product export O-Desmethylgalantamine, periplasmatic, no gene assigned.
- O-Desmethylgalantamine [extracellular space] <=> O-Desmethylgalantamine [periplasm]. O-Desmethylgalantamine diffusion extracellular to periplasm, no gene assigned.
- Etravarine Monohydroxylated Glucuronide (M7) [extracellular space] <=> Etravarine Monohydroxylated Glucuronide (M7) [periplasm]. Etravarine Monohydroxylated Glucuronide (M7) diffusion extracellular to periplasm, no gene assigned.
- H+ [periplasm] + Etravarine Monohydroxylated Glucuronide (M7) [periplasm] => H+ [cytosol] + Etravarine Monohydroxylated Glucuronide (M7) [cytosol]. Glucuronate transport in via proton symport Etravarine Monohydroxylated Glucuronide (M7), periplasmatic, no gene assigned.
- Etravarine Monohydroxylated (M1, M2, M3) [cytosol] => Etravarine Monohydroxylated (M1, M2, M3) [periplasm]. beta-glucuronidase reaction product export Etravarine Monohydroxylated (M1  M2  M3), periplasmatic, no gene assigned.
- Etravarine Monohydroxylated (M1, M2, M3) [extracellular space] <=> Etravarine Monohydroxylated (M1, M2, M3) [periplasm]. Etravarine Monohydroxylated (M1, M2, M3) diffusion extracellular to periplasm, no gene assigned.
- Phenobarbital O-Glucuronide [extracellular space] <=> Phenobarbital O-Glucuronide [periplasm]. Phenobarbital O-Glucuronide diffusion extracellular to periplasm, no gene assigned.
- H+ [periplasm] + Phenobarbital O-Glucuronide [periplasm] => H+ [cytosol] + Phenobarbital O-Glucuronide [cytosol]. Glucuronate transport in via proton symport Phenobarbital O-Glucuronide, periplasmatic, no gene assigned.
- P-Hydroxyphenobarbital [cytosol] => P-Hydroxyphenobarbital [periplasm]. beta-glucuronidase reaction product export P-Hydroxyphenobarbital, periplasmatic, no gene assigned.
- P-Hydroxyphenobarbital [extracellular space] <=> P-Hydroxyphenobarbital [periplasm]. P-Hydroxyphenobarbital diffusion extracellular to periplasm, no gene assigned.
- oxalate(2-) [cytosol] => oxalate(2-) [periplasm]. Oxalate secretion by diffusion, periplasmatic, no gene assigned.
- oxalate(2-) [extracellular space] <=> oxalate(2-) [periplasm]. oxalate(2-) diffusion extracellular to periplasm, no gene assigned.
- phenylacetate [extracellular space] <=> phenylacetate [periplasm]. phenylacetate diffusion extracellular to periplasm, no gene assigned.
- H+ [periplasm] + phenylacetate [periplasm] <=> H+ [cytosol] + phenylacetate [cytosol]. phenylacetate transport in via proton symporter, periplasmatic, no gene assigned.
- Lead [extracellular space] <=> Lead [periplasm]. Lead diffusion extracellular to periplasm, no gene assigned.
- ATP [cytosol] + H2O [cytosol] + Lead [cytosol] => ADP [cytosol] + H+ [cytosol] + Lead [periplasm] + phosphate [cytosol]. Lead (Pb+2) ABC transporter, periplasmatic, no gene assigned.
- p-Cresol [extracellular space] <=> p-Cresol [periplasm]. p-Cresol diffusion extracellular to periplasm, no gene assigned.
- H+ [periplasm] + p-Cresol [periplasm] <=> H+ [cytosol] + p-Cresol [cytosol]. p-cresol transport via proton symport, periplasmatic, no gene assigned.
- Protoheme [extracellular space] <=> Protoheme [periplasm]. Protoheme diffusion extracellular to periplasm, no gene assigned.
- ATP [cytosol] + H2O [cytosol] + Protoheme [periplasm] => ADP [cytosol] + H+ [cytosol] + Protoheme [cytosol] + phosphate [cytosol]. Heme transport via ABC system, periplasmatic, no gene assigned.
- L-phenylalanine [extracellular space] <=> L-phenylalanine [periplasm]. L-phenylalanine diffusion extracellular to periplasm, no gene assigned.
- H+ [periplasm] + L-phenylalanine [periplasm] => H+ [cytosol] + L-phenylalanine [cytosol]. L-phenylalanine transport via proton symport, periplasmatic, no gene assigned.
- L-phenylalanine [periplasm] <=> L-phenylalanine [cytosol]. Transport of L-Phenylalanine  via Diffusion, periplasmatic, no gene assigned.
- 3-(3-Hydroxyphenyl)Propionate Glucuronide [extracellular space] <=> 3-(3-Hydroxyphenyl)Propionate Glucuronide [periplasm]. 3-(3-Hydroxyphenyl)Propionate Glucuronide diffusion extracellular to periplasm, no gene assigned.
- H+ [periplasm] + 3-(3-Hydroxyphenyl)Propionate Glucuronide [periplasm] => H+ [cytosol] + 3-(3-Hydroxyphenyl)Propionate Glucuronide [cytosol]. Glucuronate transport in via proton symport 3-(3-Hydroxyphenyl)Propionate Glucuronide, periplasmatic, no gene assigned.
- p-hydroxyphenylpropionic acid [cytosol] => p-hydroxyphenylpropionic acid [periplasm]. beta-glucuronidase reaction product export 3-(3-hydroxyphenyl)propionate, periplasmatic, no gene assigned.
- p-hydroxyphenylpropionic acid [extracellular space] <=> p-hydroxyphenylpropionic acid [periplasm]. p-hydroxyphenylpropionic acid diffusion extracellular to periplasm, no gene assigned.
- Phenacetin Glucuronide [extracellular space] <=> Phenacetin Glucuronide [periplasm]. Phenacetin Glucuronide diffusion extracellular to periplasm, no gene assigned.
- H+ [periplasm] + Phenacetin Glucuronide [periplasm] => H+ [cytosol] + Phenacetin Glucuronide [cytosol]. Glucuronate transport in via proton symport Phenacetin Glucuronide, periplasmatic, no gene assigned.
- Pimelate [extracellular space] <=> Pimelate [periplasm]. Pimelate diffusion extracellular to periplasm, no gene assigned.
- Pimelate [periplasm] <=> Pimelate [cytosol]. pimelate transport via diffusion, reversible, periplasmatic, no gene assigned.
- ATP [cytosol] + H2O [cytosol] + phosphate [periplasm] => ADP [cytosol] + H+ [cytosol] + 2 phosphate [cytosol]. phosphate transport via ABC system, periplasmatic, no gene assigned.
- H+ [periplasm] + phosphate [periplasm] => H+ [cytosol] + phosphate [cytosol]. PIt6b irreversible, periplasmatic, no gene assigned.
- 3 Sodium [periplasm] + phosphate [periplasm] => 3 Sodium [cytosol] + phosphate [cytosol]. PIt7ir, periplasmatic, no gene assigned.
- phosphate [extracellular space] <=> phosphate [periplasm]. hydrogenphosphate diffusion extracellular to periplasm, no gene assigned.
- (R)-Pantothenate [extracellular space] <=> (R)-Pantothenate [periplasm]. (R)-Pantothenate diffusion extracellular to periplasm, no gene assigned.
- Sodium [periplasm] + (R)-Pantothenate [periplasm] => Sodium [cytosol] + (R)-Pantothenate [cytosol]. Pantothenate sodium symporter, periplasmatic, no gene assigned.
- H+ [cytosol] + Propionate [cytosol] <=> H+ [periplasm] + Propionate [periplasm]. Propionate transport via proton symport reversible, periplasmatic, no gene assigned.
- Propionate [extracellular space] <=> Propionate [periplasm]. propionate diffusion extracellular to periplasm, no gene assigned.
- Diphosphate [cytosol] => Diphosphate [periplasm]. Diphosphate exporter, periplasmatic, no gene assigned.
- Diphosphate [extracellular space] <=> Diphosphate [periplasm]. Diphosphate diffusion extracellular to periplasm, no gene assigned.
- Phenylpropanoate [extracellular space] <=> Phenylpropanoate [periplasm]. Phenylpropanoate diffusion extracellular to periplasm, no gene assigned.
- H+ [periplasm] + Phenylpropanoate [periplasm] <=> H+ [cytosol] + Phenylpropanoate [cytosol]. 3-phenylpropionate transport via proton symport, reversible, periplasmatic, no gene assigned.
- Probenecid Acyl Beta-D-Glucuronide [extracellular space] <=> Probenecid Acyl Beta-D-Glucuronide [periplasm]. Probenecid Acyl Beta-D-Glucuronide diffusion extracellular to periplasm, no gene assigned.
- H+ [periplasm] + Probenecid Acyl Beta-D-Glucuronide [periplasm] => H+ [cytosol] + Probenecid Acyl Beta-D-Glucuronide [cytosol]. Glucuronate transport in via proton symport Probenecid Acyl Beta-D-Glucuronide, periplasmatic, no gene assigned.
- Probenecid [cytosol] => Probenecid [periplasm]. beta-glucuronidase reaction product export Probenecid, periplasmatic, no gene assigned.
- Probenecid [extracellular space] <=> Probenecid [periplasm]. Probenecid diffusion extracellular to periplasm, no gene assigned.
- Prontosil Glucuronide [extracellular space] <=> Prontosil Glucuronide [periplasm]. Prontosil Glucuronide diffusion extracellular to periplasm, no gene assigned.
- H+ [periplasm] + Prontosil Glucuronide [periplasm] => H+ [cytosol] + Prontosil Glucuronide [cytosol]. Glucuronate transport in via proton symport Prontosil Glucuronide, periplasmatic, no gene assigned.
- Prontosil [cytosol] => Prontosil [periplasm]. beta-glucuronidase reaction product export Prontosil, periplasmatic, no gene assigned.
- Prontosil [extracellular space] <=> Prontosil [periplasm]. Prontosil diffusion extracellular to periplasm, no gene assigned.
- Propranolol Glucuronide [extracellular space] <=> Propranolol Glucuronide [periplasm]. Propranolol Glucuronide diffusion extracellular to periplasm, no gene assigned.
- H+ [periplasm] + Propranolol Glucuronide [periplasm] => H+ [cytosol] + Propranolol Glucuronide [cytosol]. Glucuronate transport in via proton symport Propranolol Glucuronide, periplasmatic, no gene assigned.
- Propranolol [cytosol] => Propranolol [periplasm]. beta-glucuronidase reaction product export Propranolol, periplasmatic, no gene assigned.
- Propranolol [extracellular space] <=> Propranolol [periplasm]. Propranolol diffusion extracellular to periplasm, no gene assigned.
- L-proline [extracellular space] <=> L-proline [periplasm]. L-proline diffusion extracellular to periplasm, no gene assigned.
- L-proline [periplasm] <=> L-proline [cytosol]. Transport of Proline via Pat4, periplasmatic, no gene assigned.
- ATP [cytosol] + H2O [cytosol] + L-proline [periplasm] => ADP [cytosol] + H+ [cytosol] + phosphate [cytosol] + L-proline [cytosol]. L-proline transport via ABC system, periplasmatic, no gene assigned.
- H+ [periplasm] + L-proline [periplasm] => H+ [cytosol] + L-proline [cytosol]. L proline transport in via proton symport, periplasmatic, no gene assigned.
- Sodium [periplasm] + L-proline [periplasm] => Sodium [cytosol] + L-proline [cytosol]. Na+/Proline-L Symporter, periplasmatic, no gene assigned.
- Paroxetine Mii Glucuronide [extracellular space] <=> Paroxetine Mii Glucuronide [periplasm]. Paroxetine Mii Glucuronide diffusion extracellular to periplasm, no gene assigned.
- H+ [periplasm] + Paroxetine Mii Glucuronide [periplasm] => H+ [cytosol] + Paroxetine Mii Glucuronide [cytosol]. Glucuronate transport in via proton symport Paroxetine Mii Glucuronide, periplasmatic, no gene assigned.
- Paroxetine Mii [cytosol] => Paroxetine Mii [periplasm]. beta-glucuronidase reaction product export Paroxetine Mii, periplasmatic, no gene assigned.
- Paroxetine Mii [extracellular space] <=> Paroxetine Mii [periplasm]. Paroxetine Mii diffusion extracellular to periplasm, no gene assigned.
- Paroxetine Mi Glucuronide [extracellular space] <=> Paroxetine Mi Glucuronide [periplasm]. Paroxetine Mi Glucuronide diffusion extracellular to periplasm, no gene assigned.
- H+ [periplasm] + Paroxetine Mi Glucuronide [periplasm] => H+ [cytosol] + Paroxetine Mi Glucuronide [cytosol]. Glucuronate transport in via proton symport Paroxetine Mi Glucuronide, periplasmatic, no gene assigned.
- Paroxetine Mi [cytosol] => Paroxetine Mi [periplasm]. beta-glucuronidase reaction product export Paroxetine Mi, periplasmatic, no gene assigned.
- Paroxetine Mi [extracellular space] <=> Paroxetine Mi [periplasm]. Paroxetine Mi diffusion extracellular to periplasm, no gene assigned.
- pitavastatin-glucuronide [extracellular space] <=> pitavastatin-glucuronide [periplasm]. pitavastatin-glucuronide diffusion extracellular to periplasm, no gene assigned.
- H+ [periplasm] + pitavastatin-glucuronide [periplasm] => H+ [cytosol] + pitavastatin-glucuronide [cytosol]. Glucuronate transport in via proton symport pitavastatin-glucuronide, periplasmatic, no gene assigned.
- pitavastatin [cytosol] => pitavastatin [periplasm]. beta-glucuronidase reaction product export pitavastatin, periplasmatic, no gene assigned.
- pitavastatin [extracellular space] <=> pitavastatin [periplasm]. pitavastatin diffusion extracellular to periplasm, no gene assigned.
- pravastatin glucuronide [extracellular space] <=> pravastatin glucuronide [periplasm]. pravastatin glucuronide diffusion extracellular to periplasm, no gene assigned.
- H+ [periplasm] + pravastatin glucuronide [periplasm] => H+ [cytosol] + pravastatin glucuronide [cytosol]. Glucuronate transport in via proton symport pravastatin glucuronide, periplasmatic, no gene assigned.
- pravastatin [cytosol] => pravastatin [periplasm]. beta-glucuronidase reaction product export pravastatin, periplasmatic, no gene assigned.
- pravastatin [extracellular space] <=> pravastatin [periplasm]. pravastatin diffusion extracellular to periplasm, no gene assigned.
- Pyridoxamine [extracellular space] <=> Pyridoxamine [periplasm]. Pyridoxamine diffusion extracellular to periplasm, no gene assigned.
- ATP [cytosol] + H2O [cytosol] + Pyridoxamine [periplasm] => ADP [cytosol] + H+ [cytosol] + phosphate [cytosol] + Pyridoxamine [cytosol]. Pyridoxamine transport via ECF transporter, periplasmatic, no gene assigned.
- Pyridoxine [extracellular space] <=> Pyridoxine [periplasm]. Pyridoxine diffusion extracellular to periplasm, no gene assigned.
- ATP [cytosol] + H2O [cytosol] + Pyridoxine [periplasm] => ADP [cytosol] + H+ [cytosol] + phosphate [cytosol] + Pyridoxine [cytosol]. Pyridoxine transport via ECF transporter, periplasmatic, no gene assigned.
- Pyridoxal [extracellular space] <=> Pyridoxal [periplasm]. Pyridoxal diffusion extracellular to periplasm, no gene assigned.
- ATP [cytosol] + H2O [cytosol] + Pyridoxal [periplasm] => ADP [cytosol] + H+ [cytosol] + phosphate [cytosol] + Pyridoxal [cytosol]. Pyridoxal transport via ECF transporter, periplasmatic, no gene assigned.
- Lactam N-Glucuronide Of R406 [extracellular space] <=> Lactam N-Glucuronide Of R406 [periplasm]. Lactam N-Glucuronide Of R406 diffusion extracellular to periplasm, no gene assigned.
- H+ [periplasm] + Lactam N-Glucuronide Of R406 [periplasm] => H+ [cytosol] + Lactam N-Glucuronide Of R406 [cytosol]. Glucuronate transport in via proton symport Lactam N-Glucuronide Of R406, periplasmatic, no gene assigned.
- R406 [cytosol] => R406 [periplasm]. beta-glucuronidase reaction product export R406, periplasmatic, no gene assigned.
- R406 [extracellular space] <=> R406 [periplasm]. R406 diffusion extracellular to periplasm, no gene assigned.
- Glucuronide R529 [extracellular space] <=> Glucuronide R529 [periplasm]. Glucuronide R529 diffusion extracellular to periplasm, no gene assigned.
- H+ [periplasm] + Glucuronide R529 [periplasm] => H+ [cytosol] + Glucuronide R529 [cytosol]. Glucuronate transport in via proton symport Glucuronide R529, periplasmatic, no gene assigned.
- R529 [cytosol] => R529 [periplasm]. beta-glucuronidase reaction product export R529, periplasmatic, no gene assigned.
- R529 [extracellular space] <=> R529 [periplasm]. R529 diffusion extracellular to periplasm, no gene assigned.
- R788 (Fostamatinib) [extracellular space] <=> R788 (Fostamatinib) [periplasm]. R788 (Fostamatinib) diffusion extracellular to periplasm, no gene assigned.
- regorafenib-N-ß-glucuronide [extracellular space] <=> regorafenib-N-ß-glucuronide [periplasm]. regorafenib-N-?î?Ö-glucuronide diffusion extracellular to periplasm, no gene assigned.
- H+ [periplasm] + regorafenib-N-ß-glucuronide [periplasm] => H+ [cytosol] + regorafenib-N-ß-glucuronide [cytosol]. Glucuronate transport in via proton symport regorafenib-glucuronide, periplasmatic, no gene assigned.
- Regorafenib [cytosol] => Regorafenib [periplasm]. beta-glucuronidase reaction product export regorafenib, periplasmatic, no gene assigned.
- Regorafenib [extracellular space] <=> Regorafenib [periplasm]. Regorafenib diffusion extracellular to periplasm, no gene assigned.
- Repaglinide Acyl-Beta-D-Glucuronide [extracellular space] <=> Repaglinide Acyl-Beta-D-Glucuronide [periplasm]. Repaglinide Acyl-Beta-D-Glucuronide diffusion extracellular to periplasm, no gene assigned.
- H+ [periplasm] + Repaglinide Acyl-Beta-D-Glucuronide [periplasm] => H+ [cytosol] + Repaglinide Acyl-Beta-D-Glucuronide [cytosol]. Glucuronate transport in via proton symport Repaglinide Acyl-Beta-D-Glucuronide, periplasmatic, no gene assigned.
- Repaglinide [cytosol] => Repaglinide [periplasm]. beta-glucuronidase reaction product export Repaglinide, periplasmatic, no gene assigned.
- Repaglinide [extracellular space] <=> Repaglinide [periplasm]. Repaglinide diffusion extracellular to periplasm, no gene assigned.
- Riboflavin [extracellular space] <=> Riboflavin [periplasm]. Riboflavin diffusion extracellular to periplasm, no gene assigned.
- H+ [periplasm] + Riboflavin [periplasm] <=> H+ [cytosol] + Riboflavin [cytosol]. riboflavin transport in via proton symport reversible, periplasmatic, no gene assigned.
- D-ribose [extracellular space] <=> D-ribose [periplasm]. D-ribose diffusion extracellular to periplasm, no gene assigned.
- ATP [cytosol] + H2O [cytosol] + D-ribose [periplasm] => ADP [cytosol] + H+ [cytosol] + phosphate [cytosol] + D-ribose [cytosol]. D-ribose transport via ABC system, periplasmatic (EC 3.6.3.17), no gene assigned.
- ATP [cytosol] + H2O [cytosol] + D-ribose [cytosol] => ADP [cytosol] + H+ [cytosol] + phosphate [cytosol] + D-ribose [periplasm]. D-ribose transport out via ABC system, periplasmatic, no gene assigned.
- L-Rhamnose [extracellular space] <=> L-Rhamnose [periplasm]. L-Rhamnose diffusion extracellular to periplasm, no gene assigned.
- H+ [periplasm] + L-Rhamnose [periplasm] <=> H+ [cytosol] + L-Rhamnose [cytosol]. L-rhamnose transport via proton symport, periplasmatic, no gene assigned.
- SKF 104557 Carbamyl Glucuronide [extracellular space] <=> SKF 104557 Carbamyl Glucuronide [periplasm]. SKF 104557 Carbamyl Glucuronide diffusion extracellular to periplasm, no gene assigned.
- H+ [periplasm] + SKF 104557 Carbamyl Glucuronide [periplasm] => H+ [cytosol] + SKF 104557 Carbamyl Glucuronide [cytosol]. Glucuronate transport in via proton symport SKF 104557 Carbamyl Glucuronide, periplasmatic, no gene assigned.
- SKF 104557 (N-Despropyl Ropinirole) [cytosol] => SKF 104557 (N-Despropyl Ropinirole) [periplasm]. beta-glucuronidase reaction product export SKF 104557  (N-Despropyl Ropinirole), periplasmatic, no gene assigned.
- SKF 104557 (N-Despropyl Ropinirole) [extracellular space] <=> SKF 104557 (N-Despropyl Ropinirole) [periplasm]. SKF 104557  (N-Despropyl Ropinirole) diffusion extracellular to periplasm, no gene assigned.
- SKF 96990 Glucuronide [extracellular space] <=> SKF 96990 Glucuronide [periplasm]. SKF 96990 Glucuronide diffusion extracellular to periplasm, no gene assigned.
- H+ [periplasm] + SKF 96990 Glucuronide [periplasm] => H+ [cytosol] + SKF 96990 Glucuronide [cytosol]. Glucuronate transport in via proton symport SKF 96990 Glucuronide, periplasmatic, no gene assigned.
- SKF 96990 [cytosol] => SKF 96990 [periplasm]. beta-glucuronidase reaction product export SKF 96990, periplasmatic, no gene assigned.
- SKF 96990 [extracellular space] <=> SKF 96990 [periplasm]. SKF 96990 diffusion extracellular to periplasm, no gene assigned.
- SKF 89124 Glucuronide [extracellular space] <=> SKF 89124 Glucuronide [periplasm]. SKF 89124 Glucuronide diffusion extracellular to periplasm, no gene assigned.
- H+ [periplasm] + SKF 89124 Glucuronide [periplasm] => H+ [cytosol] + SKF 89124 Glucuronide [cytosol]. Glucuronate transport in via proton symport SKF 89124 Glucuronide, periplasmatic, no gene assigned.
- Hydroxy Ropinirole [cytosol] => Hydroxy Ropinirole [periplasm]. beta-glucuronidase reaction product export Hydroxy Ropinirole, periplasmatic, no gene assigned.
- Hydroxy Ropinirole [extracellular space] <=> Hydroxy Ropinirole [periplasm]. Hydroxy Ropinirole diffusion extracellular to periplasm, no gene assigned.
- rosuvastatin-glucuronide [extracellular space] <=> rosuvastatin-glucuronide [periplasm]. rosuvastatin-glucuronide diffusion extracellular to periplasm, no gene assigned.
- H+ [periplasm] + rosuvastatin-glucuronide [periplasm] => H+ [cytosol] + rosuvastatin-glucuronide [cytosol]. Glucuronate transport in via proton symport rosuvastatin-glucuronide, periplasmatic, no gene assigned.
- rosuvastatin [cytosol] => rosuvastatin [periplasm]. beta-glucuronidase reaction product export rosuvastatin, periplasmatic, no gene assigned.
- rosuvastatin [extracellular space] <=> rosuvastatin [periplasm]. rosuvastatin diffusion extracellular to periplasm, no gene assigned.
- R-6-Hydroxywarfarin Glucuronate [extracellular space] <=> R-6-Hydroxywarfarin Glucuronate [periplasm]. R-6-Hydroxywarfarin Glucuronate diffusion extracellular to periplasm, no gene assigned.
- R-6-Hydroxywarfarin Glucuronate [periplasm] + H+ [periplasm] => R-6-Hydroxywarfarin Glucuronate [cytosol] + H+ [cytosol]. Glucuronate transport in via proton symport R-6-Hydroxywarfarin Glucuronate, periplasmatic, no gene assigned.
- R-6-Hydroxywarfarin [cytosol] => R-6-Hydroxywarfarin [periplasm]. beta-glucuronidase reaction product export R-6-Hydroxywarfarin, periplasmatic, no gene assigned.
- R-6-Hydroxywarfarin [extracellular space] <=> R-6-Hydroxywarfarin [periplasm]. R-6-Hydroxywarfarin diffusion extracellular to periplasm, no gene assigned.
- R-7-Hydroxy Warfarin Glucuronate [extracellular space] <=> R-7-Hydroxy Warfarin Glucuronate [periplasm]. R-7-Hydroxy Warfarin Glucuronate diffusion extracellular to periplasm, no gene assigned.
- R-7-Hydroxy Warfarin Glucuronate [periplasm] + H+ [periplasm] => R-7-Hydroxy Warfarin Glucuronate [cytosol] + H+ [cytosol]. Glucuronate transport in via proton symport R-7-Hydroxy Warfarin Glucuronate, periplasmatic, no gene assigned.
- R-7-Hydroxywarfarin [cytosol] => R-7-Hydroxywarfarin [periplasm]. beta-glucuronidase reaction product export R-7-Hydroxywarfarin, periplasmatic, no gene assigned.
- R-7-Hydroxywarfarin [extracellular space] <=> R-7-Hydroxywarfarin [periplasm]. R-7-Hydroxywarfarin diffusion extracellular to periplasm, no gene assigned.
- R-8-Hydroxywarfarin Glucuronate [extracellular space] <=> R-8-Hydroxywarfarin Glucuronate [periplasm]. R-8-Hydroxywarfarin Glucuronate diffusion extracellular to periplasm, no gene assigned.
- R-8-Hydroxywarfarin Glucuronate [periplasm] + H+ [periplasm] => R-8-Hydroxywarfarin Glucuronate [cytosol] + H+ [cytosol]. Glucuronate transport in via proton symport R-8-Hydroxywarfarin Glucuronate, periplasmatic, no gene assigned.
- R-8-Hydroxywarfarin [cytosol] => R-8-Hydroxywarfarin [periplasm]. beta-glucuronidase reaction product export R-8-Hydroxywarfarin, periplasmatic, no gene assigned.
- R-8-Hydroxywarfarin [extracellular space] <=> R-8-Hydroxywarfarin [periplasm]. R-8-Hydroxywarfarin diffusion extracellular to periplasm, no gene assigned.
- Salicin [extracellular space] <=> Salicin [periplasm]. Salicin diffusion extracellular to periplasm, no gene assigned.
- Phosphoenolpyruvate [cytosol] + Salicin [periplasm] => Pyruvate [cytosol] + Salicin 6-phosphate [cytosol]. salicin transport via PEP:Pyr PTS, periplasmatic, no gene assigned.
- D-glucitol [extracellular space] <=> D-glucitol [periplasm]. D-glucitol diffusion extracellular to periplasm, no gene assigned.
- Phosphoenolpyruvate [cytosol] + D-glucitol [periplasm] => Pyruvate [cytosol] + D-Sorbitol 6-phosphate [cytosol]. D sorbitol transport via PEPPyr PTS, periplasmatic, no gene assigned.
- Sb-611855 (Intermediate Of M3) [cytosol] => Sb-611855 (Intermediate Of M3) [periplasm]. beta-glucuronidase reaction product export Sb-611855 (Intermediate Of M3), periplasmatic, no gene assigned.
- Sb-611855 (Intermediate Of M3) [extracellular space] <=> Sb-611855 (Intermediate Of M3) [periplasm]. Sb-611855 (Intermediate Of M3) diffusion extracellular to periplasm, no gene assigned.
- Sb_Y (Intermediate Of M4) [cytosol] => Sb_Y (Intermediate Of M4) [periplasm]. beta-glucuronidase reaction product export Sb_Y (Intermediate Of M4), periplasmatic, no gene assigned.
- Sb_Y (Intermediate Of M4) [extracellular space] <=> Sb_Y (Intermediate Of M4) [periplasm]. Sb_Y (Intermediate Of M4) diffusion extracellular to periplasm, no gene assigned.
- SCH 488128 [extracellular space] <=> SCH 488128 [periplasm]. SCH 488128 diffusion extracellular to periplasm, no gene assigned.
- H+ [periplasm] + SCH 488128 [periplasm] => H+ [cytosol] + SCH 488128 [cytosol]. Glucuronate transport in via proton symport SCH 488128, periplasmatic, no gene assigned.
- SCH 57871 Glucuronide [extracellular space] <=> SCH 57871 Glucuronide [periplasm]. SCH 57871 Glucuronide diffusion extracellular to periplasm, no gene assigned.

Subsystem: Transport, periplasmatic